One subsystem of akk_GCF_000020225.1 (Zhangjyfree/fast-mic-manuscript), a genome-scale metabolic model of an organism or community that the file does not name: 7 reactions and 3 genes.

reaction | equation | compartment | EC | gene rule | PMID
L-Aspartate:2-oxoglutarate aminotransferase | 2-Oxoglutarate + L-Aspartate <-> Oxaloacetate + L-Glutamate | cytosol | 2.6.1.1, 2.6.1.57, 2.6.1.27 | NC_010655_1_1592 or NC_010655_1_1781 or NC_010655_1_2148 | -
L-Phenylalanine:2-oxoglutarate aminotransferase | 2-Oxoglutarate + L-Phenylalanine <-> L-Glutamate + Phenylpyruvate | cytosol | 2.6.1.1, 2.6.1.57, 2.6.1.27 | NC_010655_1_1592 or NC_010655_1_1781 or NC_010655_1_2148 | -
L-Tyrosine:2-oxoglutarate aminotransferase | 2-Oxoglutarate + L-Tyrosine <-> L-Glutamate + p-hydroxyphenylpyruvate | cytosol | 2.6.1.1, 2.6.1.57, 2.6.1.27 | NC_010655_1_1592 or NC_010655_1_1781 or NC_010655_1_2148 | -
L-Cysteine:2-oxoglutarate aminotransferase | 2-Oxoglutarate + L-Cysteine <-> L-Glutamate + Mercaptopyruvate | cytosol | 2.6.1.1, 2.6.1.57, 2.6.1.27 | NC_010655_1_1592 or NC_010655_1_1781 or NC_010655_1_2148 | -
L-Cysteate:2-oxoglutarate aminotransferase | 2-Oxoglutarate + L-Cysteate <-> L-Glutamate + 3-Sulfopyruvate | cytosol | 2.6.1.1, 2.6.1.57, 2.6.1.27 | NC_010655_1_1592 or NC_010655_1_1781 or NC_010655_1_2148 | -
3-Sulfino-L-alanine:2-oxoglutarate aminotransferase | 2-Oxoglutarate + 3-Sulfinoalanine <-> L-Glutamate + 3-Sulfinopyruvate | cytosol | 2.6.1.1, 2.6.1.57, 2.6.1.27 | NC_010655_1_1592 or NC_010655_1_1781 or NC_010655_1_2148 | -
L-erythro-4-Hydroxyglutamate:2-oxoglutarate aminotransferase | 2-Oxoglutarate + (2S,4R)-2-amino-4-hydroxypentanedioate <-> L-Glutamate + (2R)-2-hydroxy-4-oxopentanedioate | cytosol | 2.6.1.1, 2.6.1.57, 2.6.1.27 | NC_010655_1_1592 or NC_010655_1_1781 or NC_010655_1_2148 | -

Genes: NC_010655_1_1592, NC_010655_1_1781, NC_010655_1_2148

Subsystem: L-aspartate biosynthesis